Fluorobenzoate degradation - Polaribacter sp. ALD11
KEGG pathway poa00364
Organism: Polaribacter sp. ALD11 (Prokaryotes > Bacteria > Bacteroidota > Polaribacter)
The steps and any description are KEGG's general ones. This genome's genes are matched to them by orthology.
Only part of this genome's gene assignments is listed here.
Class: Metabolism > Xenobiotics biodegradation and metabolism

Reactions
* 5-Fluoromuconolactone => 2-Maleylacetate. 5-Fluoromuconolactone + H2O <=> 2-Maleylacetate + Hydrofluoric acid (R08120, EC 3.1.1.45). Catalysed by carboxymethylenebutenolidase: CW731_00690.
* 4-Fluoromuconolactone => 2-Maleylacetate. 4-Fluoromuconolactone + H2O <=> 2-Maleylacetate + Hydrofluoric acid (R08121, EC 3.1.1.45). Catalysed by carboxymethylenebutenolidase: CW731_00690.
